AGORA2 Enterococcus faecalis ERV81: Citric acid cycle
Organism: Enterococcus faecalis ERV81
5 reactions and 7 genes.

1. Citrate Lyase (CITL), EC 4.1.3.6
   Citrate -> Acetate + Oxaloacetate  (cytosol)
   Genes: HMPREF1341_RS12780 or HMPREF1341_RS12775 or HMPREF1341_RS12785
   Rhea 10763; KEGG R00362; MetaNetX MNXR96731

2. Malate Dehydrogenase (MDH), EC 1.1.1.299, 1.1.1.37
   L-malate + NAD+ <-> H+ + NADH + Oxaloacetate  (cytosol)
   Genes: 1134798.3.2521_38.peg
   Rhea 21435; KEGG R00342; MetaNetX MNXR101439

3. ITP oxaloacetate carboxy lyase adding ITP phosphoenolpyruvate forming, irreversible (OAACLi)
   ITP(3-) + Oxaloacetate -> CO2 + IDP(3-) + Phosphoenolpyruvate  (cytosol)
   Genes: HMPREF1341_RS13615 or WP_002359573.1

4. fumarate reductase (FRD7), EC 1.3.99.1
   Fumarate + Ubiquinol-8 -> Ubiquinone-8 + Succinate  (cytosol)

5. succinate dehydrogenase (SUCD1), EC 1.3.5.2
   FAD + Succinate <-> FADH2 + Fumarate  (cytosol)
   Genes: HMPREF1341_RS14080
   MetaNetX MNXR82874